# Terpenoid backbone biosynthesis - Klebsiella michiganensis M1
KEGG pathway kom00900
Organism: Klebsiella michiganensis M1 (Prokaryotes > Bacteria > Enterobacteria > Klebsiella)
Projected from a reference pathway through KEGG orthologs, so not all of it need apply to this organism.
Class: Metabolism > Metabolism of terpenoids and polyketides

[C5 isoprenoid biosynthesis, non-mevalonate pathway (module M00096, complete in this genome)]
(1) D-Glyceraldehyde 3-phosphate + Pyruvate <=> 1-Deoxy-D-xylulose 5-phosphate. Pyruvate + D-Glyceraldehyde 3-phosphate <=> 1-Deoxy-D-xylulose 5-phosphate + CO2 (R05636, EC 2.2.1.7). Catalysed by 1-deoxy-D-xylulose-5-phosphate synthase: HR38_11360.
(2) 1-Deoxy-D-xylulose 5-phosphate => 2-C-Methyl-D-erythritol 4-phosphate. 2-C-Methyl-D-erythritol 4-phosphate + NADP+ <=> 1-Deoxy-D-xylulose 5-phosphate + NADPH + H+ (R05688, EC 1.1.1.267). Catalysed by 1-deoxy-D-xylulose-5-phosphate reductoisomerase: HR38_10195.
(3) 2-C-Methyl-D-erythritol 4-phosphate => 4-(Cytidine 5'-diphospho)-2-C-methyl-D-erythritol. 2-C-Methyl-D-erythritol 4-phosphate + CTP <=> 4-(Cytidine 5'-diphospho)-2-C-methyl-D-erythritol + Diphosphate (R05633, EC 2.7.7.60). Catalysed by 2-C-methyl-D-erythritol 4-phosphate cytidylyltransferase: HR38_27160.
(4) 4-(Cytidine 5'-diphospho)-2-C-methyl-D-erythritol => 2-Phospho-4-(cytidine 5'-diphospho)-2-C-methyl-D-erythritol. 4-(Cytidine 5'-diphospho)-2-C-methyl-D-erythritol + ATP <=> 2-Phospho-4-(cytidine 5'-diphospho)-2-C-methyl-D-erythritol + ADP (R05634, EC 2.7.1.148). Catalysed by 4-diphosphocytidyl-2-C-methyl-D-erythritol kinase: HR38_21505.
(5) 2-Phospho-4-(cytidine 5'-diphospho)-2-C-methyl-D-erythritol => 2-C-Methyl-D-erythritol 2,4-cyclodiphosphate. 2-Phospho-4-(cytidine 5'-diphospho)-2-C-methyl-D-erythritol <=> 2-C-Methyl-D-erythritol 2,4-cyclodiphosphate + CMP (R05637, EC 4.6.1.12). Catalysed by 2-C-methyl-D-erythritol 2,4-cyclodiphosphate synthase: ispF (HR38_27155).
(6) 2-C-Methyl-D-erythritol 2,4-cyclodiphosphate => 1-Hydroxy-2-methyl-2-butenyl 4-diphosphate. 2-C-Methyl-D-erythritol 2,4-cyclodiphosphate + 2 Reduced ferredoxin <=> 1-Hydroxy-2-methyl-2-butenyl 4-diphosphate + H2O + 2 Oxidized ferredoxin (R08689, EC 1.17.7.1). Catalysed by (E)-4-hydroxy-3-methylbut-2-enyl-diphosphate synthase: HR38_25435. Alternatively: 1-Hydroxy-2-methyl-2-butenyl 4-diphosphate + H2O + Oxidized flavodoxin <=> 2-C-Methyl-D-erythritol 2,4-cyclodiphosphate + Reduced flavodoxin (R10859, EC 1.17.7.3). Catalysed by (E)-4-hydroxy-3-methylbut-2-enyl-diphosphate synthase: HR38_25435.
(7) 1-Hydroxy-2-methyl-2-butenyl 4-diphosphate => Isopentenyl diphosphate. 1-Hydroxy-2-methyl-2-butenyl 4-diphosphate + 2 Reduced ferredoxin + 2 H+ <=> Isopentenyl diphosphate + 2 Oxidized ferredoxin + H2O (R05884, EC 1.17.7.4). Catalysed by 4-hydroxy-3-methylbut-2-en-1-yl diphosphate reductase: ispH (HR38_09280).
(8) Isopentenyl diphosphate <=> Dimethylallyl diphosphate (R01123, EC 5.3.3.2). Catalysed by isopentenyl-diphosphate Delta-isomerase: HR38_00730.

[C10-C20 isoprenoid biosynthesis, bacteria (module M00364, complete in this genome)]
(1) Dimethylallyl diphosphate + Isopentenyl diphosphate => Geranyl diphosphate. Dimethylallyl diphosphate + Isopentenyl diphosphate <=> Diphosphate + Geranyl diphosphate (R01658, EC 2.5.1.1). Catalysed by farnesyl diphosphate synthase: HR38_11365.
(2) Geranyl diphosphate + Isopentenyl diphosphate => trans,trans-Farnesyl diphosphate. Geranyl diphosphate + Isopentenyl diphosphate <=> Diphosphate + trans,trans-Farnesyl diphosphate (R02003, EC 2.5.1.10). Catalysed by farnesyl diphosphate synthase: HR38_11365.
(3) trans,trans-Farnesyl diphosphate + Isopentenyl diphosphate => Geranylgeranyl diphosphate. Reaction R02061. No gene is listed for this step.

[Further reactions]
* Acetyl-CoA <=> Acetoacetyl-CoA. 2 Acetyl-CoA <=> CoA + Acetoacetyl-CoA (R00238, EC 2.3.1.9). Catalysed by acetyl-CoA C-acetyltransferase: HR38_00255, HR38_00485.
* trans-Anhydromevalonate 5-phosphate => Isopentenyl phosphate. trans-Anhydromevalonate 5-phosphate <=> Isopentenyl phosphate + CO2 (R12895, EC 4.1.1.126). Catalysed by flavin prenyltransferase: HR38_24675, HR38_00720, HR38_27105.
* 1-Hydroxy-2-methyl-2-butenyl 4-diphosphate => Dimethylallyl diphosphate. Dimethylallyl diphosphate + 2 Oxidized ferredoxin + H2O <=> 1-Hydroxy-2-methyl-2-butenyl 4-diphosphate + 2 Reduced ferredoxin + 2 H+ (R08210, EC 1.17.7.4). Catalysed by 4-hydroxy-3-methylbut-2-en-1-yl diphosphate reductase: ispH.
* trans,trans-Farnesyl diphosphate => di-trans,poly-cis-Undecaprenyl diphosphate. trans,trans-Farnesyl diphosphate + 8 Isopentenyl diphosphate <=> di-trans,poly-cis-Undecaprenyl diphosphate + 8 Diphosphate (R06447, EC 2.5.1.31). Catalysed by undecaprenyl diphosphate synthase: HR38_10200.
* trans,trans-Farnesyl diphosphate => all-trans-Octaprenyl diphosphate. trans,trans-Farnesyl diphosphate + 5 Isopentenyl diphosphate <=> all-trans-Octaprenyl diphosphate + 5 Diphosphate (R09248, EC 2.5.1.90). Catalysed by octaprenyl-diphosphate synthase: HR38_02295.

[Modules complete in this genome]
* C10-C20 isoprenoid biosynthesis, bacteria (M00364)
* C5 isoprenoid biosynthesis, non-mevalonate pathway (M00096)
